Glycosphingolipid biosynthesis - ganglio series in an organism or community that the file does not name
Subsystem of XR_RA (itsamit/BovineGut), a genome-scale metabolic model of an organism or community that the file does not name. It holds 3 reactions and 17 genes.
The model file names no subsystems; reactions are grouped by the subsystem or pathway that their identifiers have in BiGG, VMH, KEGG or MetaCyc, so a group may be only a fragment of its pathway.

1. CMP N acetylneuraminate alpha N acetylneuraminyl 2 3 beta D galactoside alpha 2 8 N acetylneuraminyltransferase, EC 2.4.99.8
   CMP-N-acetylneuraminate + GM3 <=> GD3 + CMP + H+  (c0ra)
   Genes: fig|6666666.1104744.peg.2126

2. D Galactosyl N acetyl D galactosaminyl N acetylneuraminyl D galactosyl D glucosylceramide galactohydrolase, EC 3.2.1.23
   H2O + GM1 <=> Galactose + GM2  (c0ra)
   Genes: fig|6666666.1104744.peg.3015 or fig|6666666.1104744.peg.1139 or fig|6666666.1104744.peg.1811 or fig|6666666.1104744.peg.224 or fig|6666666.1104744.peg.2919 or fig|6666666.1104744.peg.3674

3. D Galactosyl N acetyl D galactosaminyl N acetylneuraminyl D galactosyl D glucosylceramide galactohydrolase, EC 3.2.1.23
   H2O + GM1 <=> Galactose + GM2  (c0pr)
   Genes: fig|6666666.670881.peg.1600 or fig|6666666.670881.peg.78 or fig|6666666.670881.peg.2892 or fig|6666666.670881.peg.1651 or fig|6666666.670881.peg.1545 or fig|6666666.670881.peg.1679 or fig|6666666.670881.peg.2010 or fig|6666666.670881.peg.714 or fig|6666666.670881.peg.1140 or fig|6666666.670881.peg.713